Cardiolipin Biosynthesis CL(a-13:0/i-12:0/i-22:0/i-14:0)[rac] (SMP0375777)

Organism: Homo sapiens
Category: Metabolite Pathway / Metabolic

Reactions among these elements
1. Dihydroxyacetone phosphate + NADH => Glycerol 3-phosphate + NAD; enzyme: Glycerol-3-phosphate dehydrogenase [NAD(+)], cytoplasmic (GPD1)
2. Anteisotridecanoyl-CoA + Glycerol 3-phosphate => Coenzyme A + LysoPA(a-13:0/0:0); enzyme: Glycerol-3-phosphate acyltransferase (GPAM)
3. LysoPA(a-13:0/0:0) + Isododecanoyl-CoA => PA(a-13:0/i-12:0) + Coenzyme A; enzyme: 1-Acyl-sn-glycerol-3-phosphate acyltransferase epsilon (AGPAT5)
4. Cytidine triphosphate + PA(a-13:0/i-12:0) => Pyrophosphate + CDP-DG(a-13:0/i-12:0); enzyme: Phosphatidate cytidylyltransferase 2 (CDS2)
5. CDP-DG(a-13:0/i-12:0) + Glycerol 3-phosphate => PGP(a-13:0/i-12:0) + Cytidine monophosphate; enzyme: CDP-diacylglycerol--glycerol-3-phosphate 3-phosphatidyltransferase, mitochondrial (PGS1)

Proteins
Glycerol-3-phosphate dehydrogenase [NAD(+)], cytoplasmic (GPD1, P21695); 1-Acyl-sn-glycerol-3-phosphate acyltransferase epsilon (AGPAT5, Q9NUQ2); Phosphatidate cytidylyltransferase 2 (CDS2, O95674); CDP-diacylglycerol--glycerol-3-phosphate 3-phosphatidyltransferase, mitochondrial (PGS1, Q32NB8); Phosphatidylglycerophosphatase and protein-tyrosine phosphatase 1 (PTPMT1, Q8WUK0); Cardiolipin synthase (CRLS1, Q9UJA2); Glycerol-3-phosphate acyltransferase

Genes in the diagram
GPAM

Metabolites
Anteisotridecanoyl-CoA; CDP-DG(a-13:0/i-12:0); CDP-DG(i-22:0/i-14:0); Coenzyme A; Cytidine monophosphate; Cytidine triphosphate; Dihydroxyacetone phosphate; Glycerol 3-phosphate; Hydrogen Ion; Isododecanoyl-CoA; LysoPA(a-13:0/0:0); NAD; NADH; PA(a-13:0/i-12:0); PG(16:0/16:0); PGP(a-13:0/i-12:0); Phosphate; Pyrophosphate; Water

Description
Cardiolipin (CL) is an important component of the inner mitochondrial membrane where it constitutes about 20% of the total lipid composition. It is essential for the optimal function of numerous enzymes that are involved in mitochondrial energy metabolism (Wikipedia). Cardiolipin biosynthesis occurs mainly in the mitochondria, but there also exists an alternative synthesis route for CDP-diacylglycerol that takes place in the endoplasmic reticulum. This second route may supplement this pathway. All membrane-localized enzymes are coloured dark green in the image. First, dihydroxyacetone phosphate (or glycerone phosphate) from glycolysis is used by the cytosolic enzyme glycerol-3-phosphate dehydrogenase [NAD(+)] to synthesize sn-glycerol 3-phosphate. Second, the mitochondrial outer membrane enzyme glycerol-3-phosphate acyltransferase esterifies an acyl-group to the sn-1 position of sn-glycerol 3-phosphate to form 1-acyl-sn-glycerol 3-phosphate (lysophosphatidic acid or LPA). Third, the enzyme 1-acyl-sn-glycerol-3-phosphate acyltransferase converts LPA into phosphatidic acid (PA or 1,2-diacyl-sn-glycerol 3-phosphate) by esterifying an acyl-group to the sn-2 position of the glycerol backbone. PA is then transferred to the inner mitochondrial membrane to continue cardiolipin synthesis. Fourth, magnesium-dependent phosphatidate cytidylyltransferase catalyzes the conversion of PA into CDP-diacylglycerol. Fifth, CDP-diacylglycerol--glycerol-3-phosphate 3-phosphatidyltransferase synthesizes phosphatidylglycerophosphate (PGP). Sixth, phosphatidylglycerophosphatase and protein-tyrosine phosphatase dephosphorylates PGP to form phosphatidylglycerol (PG). Last, cardiolipin synthase catalyzes the synthesis of cardiolipin by transferring a phosphatidyl group from a second CDP-diacylglycerol to PG. It requires a divalent metal cation cofactor.

References
PMID 16678169, PMID 21173190, PMID 22409430, PMID 16460752, PMID 24549054, PMID 7772607, PMID 14702039, PMID 17974005